One subsystem of EMBL GEMs Cellulomonas massiliensis JC225, a genome-scale metabolic model of Cellulomonas massiliensis JC225: 3 reactions and 1 gene.
The model file names no subsystems; reactions are grouped by the subsystem or pathway that their identifiers have in BiGG, VMH, KEGG or MetaCyc, so a group may be only a fragment of its pathway.

reaction | equation | compartment | EC | gene rule | PMID
Galactose 1 phosphate uridylyltransferase | Alpha-D-Galactose 1-phosphate + H+ + UTP <=> Diphosphate + UDPgalactose | cytosol | 2.7.7.64 | WP_019136559.1 | -
Beta-glucuronidase (tryptophanyl) | H2O + Tryptophanyl-beta-D-glucuronide => D-Glucuronate + H+ + L-Tryptophan | cytosol | - | - | -
Glucuronosyltransferase (tryptophanyl) | L-Tryptophan + UDP-D-glucuronate <=> UDP + Tryptophanyl-beta-D-glucuronide | cytosol | - | - | -

Subsystem: Galactose metabolism